modelPP_BGL (edkerk/pcSecYeastSpecies): Reactions with no subsystem (part 69 of 122)
Organism: Komagataella phaffii GS115
18080 reactions and 849 genes.

- PAS_chr3_0317_OG_M1_misf_G4 → PAS_chr3_0317_OG_M1_misf_G5 in the endoplasmic reticulum. PAS_chr3_0317_OG_M1_Survaliancecplx formation of misfoled protein_Yos9p_Hrd3p_Hrd1p_Usa1p_Der1p, no gene assigned.
- PAS_chr3_0317_OG_M1_misf → PAS_chr3_0317_OG_M1_misf2 in the endoplasmic reticulum. PAS chr3 0317 OG M1 cycle accumulation, no gene assigned.
- 110 ATP + 110 H2O + PAS_chr3_0317_OG_M1_misf2 → 110 ADP + 110 Phosphate + 110 H+ + PAS_chr3_0317_OG_M1_misfolding_acc in the endoplasmic reticulum. PAS chr3 0317 OG M1 cycle accumulation sec acc kar2p complex, no gene assigned.
- H2O + GTP + PAS_chr3_0317_OG_M1 → Phosphate + H+ + GDP + PAS_chr3_0317_OG_M1_COP_coated in the endoplasmic reticulum. PAS_chr3_0317_OG_M1_s_COPII_normal_ERGL1A_sec_Sec12p_Sar1p_Sec23p_Sec24p_Erv29p_Bet1p_Bos1p_complex Pre budding complex forming for soluble proteins, no gene assigned.
- H2O + GTP + PAS_chr3_0317_OG_M1 → Phosphate + H+ + GDP + PAS_chr3_0317_OG_M1_COP_coated in the endoplasmic reticulum. PAS_chr3_0317_OG_M1_s_COPII_normal_ERGL1A_sec_Sec12p_Sar1p_Shl23p_Lst1p_Erv29p_Bet1p_Bos1p_complex Pre budding complex forming for soluble proteins, no gene assigned.
- PAS_chr3_0330_peptide → PAS_chr3_0330_folding in the cytoplasm. PAS_chr3_0330 folding into c, no gene assigned.
- PAS_chr3_0330_folding → PAS_chr3_0330_misfolding in the cytoplasm. PAS_chr3_0330 Misfolding, no gene assigned.
- PAS_chr3_0330_misfolding → PAS_chr3_0330_subunit in the cytoplasm. PAS_chr3_0330 Misfolding, no gene assigned.
- 357 H2O + 357 ATP + PAS_chr3_0330_subunit → 357 H+ + 357 Phosphate + 12 L-Glutamine + 20 L-Glutamate + 357 ADP + 4 L-Methionine + 17 L-Serine + 12 L-Alanine + 19 L-Aspartate + 19 Glycine + 17 L-Asparagine + 13 L-Arginine + 7 L-Tryptophan + 19 L-Phenylalanine + 16 L-Lysine + 13 L-Tyrosine + 14 L-Threonine + 4 L-Cysteine + 22 L-Leucine + 6 L-Histidine + 21 L-Valine + 9 L-Proline + 12 L-Isoleucine in the cytoplasm. r_PAS_chr3_0330_subunit_degradation, no gene assigned.
- PAS_chr3_0342_peptide → PAS_chr3_0342_folding in the cytoplasm. PAS_chr3_0342 folding into c, no gene assigned.
- PAS_chr3_0342_folding → PAS_chr3_0342_misfolding in the cytoplasm. PAS_chr3_0342 Misfolding, no gene assigned.
- PAS_chr3_0342_misfolding → PAS_chr3_0342_subunit in the cytoplasm. PAS_chr3_0342 Misfolding, no gene assigned.
- 985 H2O + 985 ATP + PAS_chr3_0342_subunit → 985 H+ + 985 Phosphate + 29 L-Glutamine + 46 L-Glutamate + 985 ADP + 18 L-Methionine + 63 L-Serine + 45 L-Alanine + 45 L-Aspartate + 56 Glycine + 44 L-Asparagine + 35 L-Arginine + 3 L-Tryptophan + 41 L-Phenylalanine + 52 L-Lysine + 14 L-Tyrosine + 33 L-Threonine + 2 L-Cysteine + 74 L-Leucine + 15 L-Histidine + 51 L-Valine + 31 L-Proline + 62 L-Isoleucine in the cytoplasm. r_PAS_chr3_0342_subunit_degradation, no gene assigned.
- PAS_chr3_0349_peptide → PAS_chr3_0349_folding in the cytoplasm. PAS_chr3_0349 folding into c, no gene assigned.
- PAS_chr3_0349_folding → PAS_chr3_0349_misfolding in the cytoplasm. PAS_chr3_0349 Misfolding, no gene assigned.
- PAS_chr3_0349_misfolding → PAS_chr3_0349_subunit in the cytoplasm. PAS_chr3_0349 Misfolding, no gene assigned.
- 349 H2O + 349 ATP + PAS_chr3_0349_subunit → 349 H+ + 349 Phosphate + 8 L-Glutamine + 20 L-Glutamate + 349 ADP + 4 L-Methionine + 17 L-Serine + 31 L-Alanine + 11 L-Aspartate + 24 Glycine + 10 L-Asparagine + 14 L-Arginine + L-Tryptophan + 7 L-Phenylalanine + 19 L-Lysine + 9 L-Tyrosine + 14 L-Threonine + L-Cysteine + 28 L-Leucine + 2 L-Histidine + 19 L-Valine + 8 L-Proline + 23 L-Isoleucine in the cytoplasm. r_PAS_chr3_0349_subunit_degradation, no gene assigned.
- PAS_chr3_0354_peptide → PAS_chr3_0354_folding in the cytoplasm. PAS_chr3_0354 folding into c, no gene assigned.
- PAS_chr3_0354_folding → PAS_chr3_0354_misfolding in the cytoplasm. PAS_chr3_0354 Misfolding, no gene assigned.
- PAS_chr3_0354_misfolding → PAS_chr3_0354_subunit in the cytoplasm. PAS_chr3_0354 Misfolding, no gene assigned.
- 704 H2O + 704 ATP + PAS_chr3_0354_subunit → 704 H+ + 704 Phosphate + 23 L-Glutamine + 27 L-Glutamate + 704 ADP + 12 L-Methionine + 42 L-Serine + 28 L-Alanine + 24 L-Aspartate + 23 Glycine + 29 L-Asparagine + 29 L-Arginine + 7 L-Tryptophan + 24 L-Phenylalanine + 37 L-Lysine + 25 L-Tyrosine + 32 L-Threonine + 11 L-Cysteine + 65 L-Leucine + 20 L-Histidine + 31 L-Valine + 22 L-Proline + 32 L-Isoleucine in the cytoplasm. r_PAS_chr3_0354_subunit_degradation, no gene assigned.
- PAS_chr3_0357_peptide → PAS_chr3_0357_translocate_1 in the cytoplasm. PAS_chr3_0357 signal peptide recognition, no gene assigned.
- PAS_chr3_0357_translocate_1 → PAS_chr3_0357_translocate_2 in the cytoplasm. PAS_chr3_0357 signal peptide recognition, no gene assigned.
- 2 H2O + 2 GTP + PAS_chr3_0357_translocate_2 → H+ + 2 Phosphate + 2 GDP + PAS_chr3_0357_translocate_3 in the cytoplasm. Biding of PAS_chr3_0357-SRPC-SRC to the translocator SEC61C SRCPC and SRC dissociation, no gene assigned.
- 2 H2O + 2 GTP + PAS_chr3_0357_translocate_2 → H+ + 2 Phosphate + 2 GDP + PAS_chr3_0357_translocate_3 in the cytoplasm. Biding of PAS_chr3_0357-SRPC-SRC to the translocator SEC61C alternative SRCPC and SRC dissociation, no gene assigned.
- 2 (Glc)3(GlcNAc)2(Man)9(PP-Dol)1 + PAS_chr3_0357 → 2 Dolichyl phosphate + PAS_chr3_0357_G3M9 in the endoplasmic reticulum. PAS_chr3_0357_ERNG_NG_OSTC_complex ER N-glycosylation, no gene assigned.
- 2 H2O + PAS_chr3_0357_G3M9 → 2 D-Glucose + PAS_chr3_0357_G2M9 in the endoplasmic reticulum. PAS_chr3_0357_ERNG_FLI_NG_Cwh41p_complex ER Glycan trimming I, no gene assigned.
- 2 H2O + PAS_chr3_0357_G2M9 → 2 D-Glucose + PAS_chr3_0357_G1M9 in the endoplasmic reticulum. PAS_chr3_0357_ERNG_FLII_NG_Rot2p_complex ER Glycan trimming II, no gene assigned.
- 2 H2O + PAS_chr3_0357_G1M9 → 2 D-Glucose + PAS_chr3_0357_M9 in the endoplasmic reticulum. PAS_chr3_0357_ERNG_FLIII_NG_Rot2p_complex ER Glycan trimming III, no gene assigned.
- 2 H2O + PAS_chr3_0357_M9 → 2 D-Mannose + PAS_chr3_0357_M8 in the endoplasmic reticulum. PAS_chr3_0357_ERNG_FLIV_NG_Mns1p_complex ER demanosylation I, no gene assigned.
- H2O + GTP + PAS_chr3_0357_M8 → Phosphate + H+ + GDP + PAS_chr3_0357_M8_COP_coated in the endoplasmic reticulum. PAS_chr3_0357_M8_COPII_TransM_ERGL1B_sec_Sec12p_Sar1p_Sec23p_Sec24p_Bet1p_Bos1p_complex Pre budding complex forming for soluble proteins, no gene assigned.
- H2O + GTP + PAS_chr3_0357_M8 → Phosphate + H+ + GDP + PAS_chr3_0357_M8_COP_coated in the endoplasmic reticulum. PAS_chr3_0357_M8_COPII_TransM_ERGL1B_sec_Sec12p_Sar1p_Shl23p_Lst1p_Bet1p_Bos1p_complex Pre budding complex forming for soluble proteins, no gene assigned.
- 13 ATP + 13 H2O + PAS_chr3_0357_M9 → 13 ADP + 13 Phosphate + 13 H+ + PAS_chr3_0357_M9_misf in the endoplasmic reticulum. PAS chr3 0357 M9 ERAD misfold sec Kar2p complex, no gene assigned.
- PAS_chr3_0357_M9_misf → PAS_chr3_0357_M9_misf_G1 in the endoplasmic reticulum. PAS chr3 0357 M9 ERAD2B, no gene assigned.
- 2 H2O + PAS_chr3_0357_M9_misf_G1 → 2 D-Mannose + PAS_chr3_0357_M9_misf_G2 in the endoplasmic reticulum. PAS_chr3_0357_M9_ER demanosylation_s_ERAD3A_sec_Mns1p_complex, no gene assigned.
- 2 H2O + PAS_chr3_0357_M9_misf_G2 → 2 D-Mannose + PAS_chr3_0357_M9_misf_G3 in the endoplasmic reticulum. PAS_chr3_0357_M9_ERNG_FL_NG_Htm1p_Pdi1P complex ER demanosylation, no gene assigned.
- PAS_chr3_0357_M9_misf_G3 → PAS_chr3_0357_M9_misf_G4 in the endoplasmic reticulum. PAS chr3 0357 M9 GPImisfoldII, no gene assigned.
- PAS_chr3_0357_M9_misf_G4 → PAS_chr3_0357_M9_misf_G5 in the endoplasmic reticulum. PAS_chr3_0357_M9_Survaliancecplx formation of misfoled protein_Yos9p_Hrd3p_Hrd1p_Usa1p_Der1p, no gene assigned.
- PAS_chr3_0357_M9_misf → PAS_chr3_0357_M9_misf2 in the endoplasmic reticulum. PAS chr3 0357 M9 cycle accumulation, no gene assigned.
- 130 ATP + 130 H2O + PAS_chr3_0357_M9_misf2 → 130 ADP + 130 Phosphate + 130 H+ + PAS_chr3_0357_M9_misfolding_acc in the endoplasmic reticulum. PAS chr3 0357 M9 cycle accumulation sec acc kar2p complex, no gene assigned.
- PAS_chr3_0361_peptide → PAS_chr3_0361_folding in the cytoplasm. PAS_chr3_0361 folding into c, no gene assigned.
- PAS_chr3_0361_folding → PAS_chr3_0361_misfolding in the cytoplasm. PAS_chr3_0361 Misfolding, no gene assigned.
- PAS_chr3_0361_misfolding → PAS_chr3_0361_subunit in the cytoplasm. PAS_chr3_0361 Misfolding, no gene assigned.
- 284 H2O + 284 ATP + PAS_chr3_0361_subunit → 284 H+ + 284 Phosphate + 7 L-Glutamine + 17 L-Glutamate + 284 ADP + 2 L-Methionine + 17 L-Serine + 14 L-Alanine + 15 L-Aspartate + 13 Glycine + 11 L-Asparagine + 5 L-Arginine + 5 L-Tryptophan + 10 L-Phenylalanine + 17 L-Lysine + 6 L-Tyrosine + 11 L-Threonine + 2 L-Cysteine + 22 L-Leucine + 8 L-Histidine + 14 L-Valine + 11 L-Proline + 13 L-Isoleucine in the cytoplasm. r_PAS_chr3_0361_subunit_degradation, no gene assigned.
- PAS_chr3_0366_peptide → PAS_chr3_0366_folding in the cytoplasm. PAS_chr3_0366 folding into c, no gene assigned.
- PAS_chr3_0366_folding → PAS_chr3_0366_misfolding in the cytoplasm. PAS_chr3_0366 Misfolding, no gene assigned.
- PAS_chr3_0366_misfolding → PAS_chr3_0366_subunit in the cytoplasm. PAS_chr3_0366 Misfolding, no gene assigned.
- 500 H2O + 500 ATP + PAS_chr3_0366_subunit → 500 H+ + 500 Phosphate + 20 L-Glutamine + 32 L-Glutamate + 500 ADP + 5 L-Methionine + 18 L-Serine + 19 L-Alanine + 26 L-Aspartate + 19 Glycine + 18 L-Asparagine + 17 L-Arginine + 6 L-Tryptophan + 18 L-Phenylalanine + 29 L-Lysine + 14 L-Tyrosine + 19 L-Threonine + 4 L-Cysteine + 38 L-Leucine + 9 L-Histidine + 25 L-Valine + 26 L-Proline + 24 L-Isoleucine in the cytoplasm. r_PAS_chr3_0366_subunit_degradation, no gene assigned.
- PAS_chr3_0368_peptide → PAS_chr3_0368_translocate_1 in the cytoplasm. PAS_chr3_0368_Post_translation_PSTA_sec_RAC_complex, no gene assigned.
- H2O + ATP + PAS_chr3_0368_translocate_1 → H+ + Phosphate + ADP + PAS_chr3_0368_translocate_2 in the cytoplasm. PAS_chr3_0368_Post_translation_PSTA_sec_Ssa1_Ydj1_Snl1_complex, no gene assigned.
- PAS_chr3_0368_translocate_2 → PAS_chr3_0368_translocate_3 in the cytoplasm. PAS_chr3_0368_Post_translation_PSTA_sec_SEC61SEC63C_complex, no gene assigned.
- Dolichyl phosphate D-mannose + PAS_chr3_0368 → Dolichyl phosphate + PAS_chr3_0368_OG_M1 in the endoplasmic reticulum. PAS_chr3_0368_OG_EROG_Pmt2p_Pmt5p_Pmt1p_Pmt6p_Pmt4p_complex ER O-glycosylation, no gene assigned.
- 2 (Glc)3(GlcNAc)2(Man)9(PP-Dol)1 + PAS_chr3_0368_OG_M1 → 2 Dolichyl phosphate + PAS_chr3_0368_OG_M1_G3M9 in the endoplasmic reticulum. PAS_chr3_0368_OG_M1_ERNG_NG_OSTC_complex ER N-glycosylation, no gene assigned.
- 2 H2O + PAS_chr3_0368_OG_M1_G3M9 → 2 D-Glucose + PAS_chr3_0368_OG_M1_G2M9 in the endoplasmic reticulum. PAS_chr3_0368_OG_M1_ERNG_FLI_NG_Cwh41p_complex ER Glycan trimming I, no gene assigned.
- 2 H2O + PAS_chr3_0368_OG_M1_G2M9 → 2 D-Glucose + PAS_chr3_0368_OG_M1_G1M9 in the endoplasmic reticulum. PAS_chr3_0368_OG_M1_ERNG_FLII_NG_Rot2p_complex ER Glycan trimming II, no gene assigned.
- 2 H2O + PAS_chr3_0368_OG_M1_G1M9 → 2 D-Glucose + PAS_chr3_0368_OG_M1_M9 in the endoplasmic reticulum. PAS_chr3_0368_OG_M1_ERNG_FLIII_NG_Rot2p_complex ER Glycan trimming III, no gene assigned.
- 2 H2O + PAS_chr3_0368_OG_M1_M9 → 2 D-Mannose + PAS_chr3_0368_OG_M1_M8 in the endoplasmic reticulum. PAS_chr3_0368_OG_M1_ERNG_FLIV_NG_Mns1p_complex ER demanosylation I, no gene assigned.
- H2O + GTP + PAS_chr3_0368_OG_M1_M8 → Phosphate + H+ + GDP + PAS_chr3_0368_OG_M1_M8_COP_coated in the endoplasmic reticulum. PAS_chr3_0368_OG_M1_M8_COPII_TransM_ERGL1B_sec_Sec12p_Sar1p_Sec23p_Sec24p_Bet1p_Bos1p_complex Pre budding complex forming for soluble proteins, no gene assigned.
- H2O + GTP + PAS_chr3_0368_OG_M1_M8 → Phosphate + H+ + GDP + PAS_chr3_0368_OG_M1_M8_COP_coated in the endoplasmic reticulum. PAS_chr3_0368_OG_M1_M8_COPII_TransM_ERGL1B_sec_Sec12p_Sar1p_Shl23p_Lst1p_Bet1p_Bos1p_complex Pre budding complex forming for soluble proteins, no gene assigned.
- 30 ATP + 30 H2O + PAS_chr3_0368_OG_M1_M9 → 30 ADP + 30 Phosphate + 30 H+ + PAS_chr3_0368_OG_M1_M9_misf in the endoplasmic reticulum. PAS chr3 0368 OG M1 M9 ERAD misfold sec Kar2p complex, no gene assigned.
- PAS_chr3_0368_OG_M1_M9_misf → PAS_chr3_0368_OG_M1_M9_misf_G1 in the endoplasmic reticulum. PAS chr3 0368 OG M1 M9 ERAD2B, no gene assigned.
- 2 H2O + PAS_chr3_0368_OG_M1_M9_misf_G1 → 2 D-Mannose + PAS_chr3_0368_OG_M1_M9_misf_G2 in the endoplasmic reticulum. PAS_chr3_0368_OG_M1_M9_ER demanosylation_s_ERAD3A_sec_Mns1p_complex, no gene assigned.
- 2 H2O + PAS_chr3_0368_OG_M1_M9_misf_G2 → 2 D-Mannose + PAS_chr3_0368_OG_M1_M9_misf_G3 in the endoplasmic reticulum. PAS_chr3_0368_OG_M1_M9_ERNG_FL_NG_Htm1p_Pdi1P complex ER demanosylation, no gene assigned.
- PAS_chr3_0368_OG_M1_M9_misf_G3 → PAS_chr3_0368_OG_M1_M9_misf_G4 in the endoplasmic reticulum. PAS chr3 0368 OG M1 M9 GPImisfoldII, no gene assigned.
- PAS_chr3_0368_OG_M1_M9_misf_G4 → PAS_chr3_0368_OG_M1_M9_misf_G5 in the endoplasmic reticulum. PAS chr3 0368 OG M1 M9 sec Ubc6p Ubc7p Hrd1p Hrd3p Der1p complex, no gene assigned.
- PAS_chr3_0368_OG_M1_M9_misf_G4 → PAS_chr3_0368_OG_M1_M9_misf_G5 in the endoplasmic reticulum. PAS chr3 0368 OG M1 M9 ERADM2 sec Ubc6p Ubc7p Doa10p complex, no gene assigned.
- PAS_chr3_0368_OG_M1_M9_misf → PAS_chr3_0368_OG_M1_M9_misf2 in the endoplasmic reticulum. PAS chr3 0368 OG M1 M9 cycle accumulation, no gene assigned.
- 300 ATP + 300 H2O + PAS_chr3_0368_OG_M1_M9_misf2 → 300 ADP + 300 Phosphate + 300 H+ + PAS_chr3_0368_OG_M1_M9_misfolding_acc in the endoplasmic reticulum. PAS chr3 0368 OG M1 M9 cycle accumulation sec acc kar2p complex, no gene assigned.
- PAS_chr3_0369_peptide → PAS_chr3_0369_translocate_1 in the cytoplasm. PAS_chr3_0369_Post_translation_PSTA_sec_RAC_complex, no gene assigned.
- H2O + ATP + PAS_chr3_0369_translocate_1 → H+ + Phosphate + ADP + PAS_chr3_0369_translocate_2 in the cytoplasm. PAS_chr3_0369_Post_translation_PSTA_sec_Ssa1_Ydj1_Snl1_complex, no gene assigned.
- PAS_chr3_0369_translocate_2 → PAS_chr3_0369_translocate_3 in the cytoplasm. PAS_chr3_0369_Post_translation_PSTA_sec_SEC61SEC63C_complex, no gene assigned.
- PAS_chr3_0371_peptide → PAS_chr3_0371_translocate_1 in the cytoplasm. PAS_chr3_0371_Post_translation_PSTA_sec_RAC_complex, no gene assigned.
- H2O + ATP + PAS_chr3_0371_translocate_1 → H+ + Phosphate + ADP + PAS_chr3_0371_translocate_2 in the cytoplasm. PAS_chr3_0371_Post_translation_PSTA_sec_Ssa1_Ydj1_Snl1_complex, no gene assigned.
- PAS_chr3_0371_translocate_2 → PAS_chr3_0371_translocate_3 in the cytoplasm. PAS_chr3_0371_Post_translation_PSTA_sec_SEC61SEC63C_complex, no gene assigned.
- (Glc)3(GlcNAc)2(Man)9(PP-Dol)1 + PAS_chr3_0371 → Dolichyl phosphate + PAS_chr3_0371_G3M9 in the endoplasmic reticulum. PAS_chr3_0371_ERNG_NG_OSTC_complex ER N-glycosylation, no gene assigned.
- H2O + PAS_chr3_0371_G3M9 → D-Glucose + PAS_chr3_0371_G2M9 in the endoplasmic reticulum. PAS_chr3_0371_ERNG_FLI_NG_Cwh41p_complex ER Glycan trimming I, no gene assigned.
- H2O + PAS_chr3_0371_G2M9 → D-Glucose + PAS_chr3_0371_G1M9 in the endoplasmic reticulum. PAS_chr3_0371_ERNG_FLII_NG_Rot2p_complex ER Glycan trimming II, no gene assigned.
- H2O + PAS_chr3_0371_G1M9 → D-Glucose + PAS_chr3_0371_M9 in the endoplasmic reticulum. PAS_chr3_0371_ERNG_FLIII_NG_Rot2p_complex ER Glycan trimming III, no gene assigned.
- H2O + PAS_chr3_0371_M9 → D-Mannose + PAS_chr3_0371_M8 in the endoplasmic reticulum. PAS_chr3_0371_ERNG_FLIV_NG_Mns1p_complex ER demanosylation I, no gene assigned.
- H2O + GTP + PAS_chr3_0371_M8 → Phosphate + H+ + GDP + PAS_chr3_0371_M8_COP_coated in the endoplasmic reticulum. PAS_chr3_0371_M8_s_COPII_normal_ERGL1A_sec_Sec12p_Sar1p_Sec23p_Sec24p_Erv29p_Bet1p_Bos1p_complex Pre budding complex forming for soluble proteins, no gene assigned.
- H2O + GTP + PAS_chr3_0371_M8 → Phosphate + H+ + GDP + PAS_chr3_0371_M8_COP_coated in the endoplasmic reticulum. PAS_chr3_0371_M8_s_COPII_normal_ERGL1A_sec_Sec12p_Sar1p_Shl23p_Lst1p_Erv29p_Bet1p_Bos1p_complex Pre budding complex forming for soluble proteins, no gene assigned.
- 10 ATP + 10 H2O + PAS_chr3_0371_M9 → 10 ADP + 10 Phosphate + 10 H+ + PAS_chr3_0371_M9_misf in the endoplasmic reticulum. PAS chr3 0371 M9 ERAD misfold sec Kar2p complex, no gene assigned.
- PAS_chr3_0371_M9_misf → PAS_chr3_0371_M9_misf_G1 in the endoplasmic reticulum. PAS chr3 0371 M9 ERAD2B, no gene assigned.
- H2O + PAS_chr3_0371_M9_misf_G1 → D-Mannose + PAS_chr3_0371_M9_misf_G2 in the endoplasmic reticulum. PAS_chr3_0371_M9_ER demanosylation_s_ERAD3A_sec_Mns1p_complex, no gene assigned.
- H2O + PAS_chr3_0371_M9_misf_G2 → D-Mannose + PAS_chr3_0371_M9_misf_G3 in the endoplasmic reticulum. PAS_chr3_0371_M9_ERNG_FL_NG_Htm1p_Pdi1P complex ER demanosylation, no gene assigned.
- PAS_chr3_0371_M9_misf_G3 → PAS_chr3_0371_M9_misf_G4 in the endoplasmic reticulum. PAS chr3 0371 M9 GPImisfoldII, no gene assigned.
- PAS_chr3_0371_M9_misf_G4 → PAS_chr3_0371_M9_misf_G5 in the endoplasmic reticulum. PAS_chr3_0371_M9_Survaliancecplx formation of misfoled protein_Yos9p_Hrd3p_Hrd1p_Usa1p_Der1p, no gene assigned.
- PAS_chr3_0371_M9_misf → PAS_chr3_0371_M9_misf2 in the endoplasmic reticulum. PAS chr3 0371 M9 cycle accumulation, no gene assigned.
- 100 ATP + 100 H2O + PAS_chr3_0371_M9_misf2 → 100 ADP + 100 Phosphate + 100 H+ + PAS_chr3_0371_M9_misfolding_acc in the endoplasmic reticulum. PAS chr3 0371 M9 cycle accumulation sec acc kar2p complex, no gene assigned.
- PAS_chr3_0376_peptide → PAS_chr3_0376_folding in the cytoplasm. PAS_chr3_0376 folding into c, no gene assigned.
- PAS_chr3_0376_folding → PAS_chr3_0376_misfolding in the cytoplasm. PAS_chr3_0376 Misfolding, no gene assigned.
- PAS_chr3_0376_misfolding → PAS_chr3_0376_subunit in the cytoplasm. PAS_chr3_0376 Misfolding, no gene assigned.
- 848 H2O + 848 ATP + PAS_chr3_0376_subunit → 848 H+ + 848 Phosphate + 15 L-Glutamine + 66 L-Glutamate + 848 ADP + 12 L-Methionine + 37 L-Serine + 39 L-Alanine + 47 L-Aspartate + 41 Glycine + 17 L-Asparagine + 37 L-Arginine + 6 L-Tryptophan + 35 L-Phenylalanine + 55 L-Lysine + 16 L-Tyrosine + 37 L-Threonine + 10 L-Cysteine + 54 L-Leucine + 12 L-Histidine + 37 L-Valine + 30 L-Proline + 51 L-Isoleucine in the cytoplasm. r_PAS_chr3_0376_subunit_degradation, no gene assigned.
- PAS_chr3_0377_peptide → PAS_chr3_0377_folding in the cytoplasm. PAS_chr3_0377 folding into c, no gene assigned.
- PAS_chr3_0377_folding → PAS_chr3_0377_misfolding in the cytoplasm. PAS_chr3_0377 Misfolding, no gene assigned.
- PAS_chr3_0377_misfolding → PAS_chr3_0377_subunit in the cytoplasm. PAS_chr3_0377 Misfolding, no gene assigned.
- 531 H2O + 531 ATP + PAS_chr3_0377_subunit → 531 H+ + 531 Phosphate + 15 L-Glutamine + 27 L-Glutamate + 531 ADP + 2 L-Methionine + 22 L-Serine + 35 L-Alanine + 25 L-Aspartate + 34 Glycine + 23 L-Asparagine + 22 L-Arginine + 7 L-Tryptophan + 14 L-Phenylalanine + 27 L-Lysine + 18 L-Tyrosine + 25 L-Threonine + 34 L-Leucine + 6 L-Histidine + 33 L-Valine + 16 L-Proline + 25 L-Isoleucine in the cytoplasm. r_PAS_chr3_0377_subunit_degradation, no gene assigned.
- PAS_chr3_0381_peptide → PAS_chr3_0381_folding in the cytoplasm. PAS_chr3_0381 folding into c, no gene assigned.
- PAS_chr3_0381_folding → PAS_chr3_0381_misfolding in the cytoplasm. PAS_chr3_0381 Misfolding, no gene assigned.
- PAS_chr3_0381_misfolding → PAS_chr3_0381_subunit in the cytoplasm. PAS_chr3_0381 Misfolding, no gene assigned.
- 341 H2O + 341 ATP + PAS_chr3_0381_subunit → 341 H+ + 341 Phosphate + 13 L-Glutamine + 17 L-Glutamate + 341 ADP + 6 L-Methionine + 13 L-Serine + 20 L-Alanine + 18 L-Aspartate + 27 Glycine + 6 L-Asparagine + 13 L-Arginine + 3 L-Tryptophan + 11 L-Phenylalanine + 19 L-Lysine + 8 L-Tyrosine + 18 L-Threonine + 2 L-Cysteine + 24 L-Leucine + 6 L-Histidine + 13 L-Valine + 6 L-Proline + 21 L-Isoleucine in the cytoplasm. r_PAS_chr3_0381_subunit_degradation, no gene assigned.
- PAS_chr3_0386_peptide → PAS_chr3_0386_translocate_1 in the cytoplasm. PAS_chr3_0386_Post_translation_PSTA_sec_RAC_complex, no gene assigned.
- H2O + ATP + PAS_chr3_0386_translocate_1 → H+ + Phosphate + ADP + PAS_chr3_0386_translocate_2 in the cytoplasm. PAS_chr3_0386_Post_translation_PSTA_sec_Ssa1_Ydj1_Snl1_complex, no gene assigned.
- PAS_chr3_0386_translocate_2 → PAS_chr3_0386_translocate_3 in the cytoplasm. PAS_chr3_0386_Post_translation_PSTA_sec_SEC61SEC63C_complex, no gene assigned.
- PAS_chr3_0388_peptide → PAS_chr3_0388_folding in the cytoplasm. PAS_chr3_0388 folding into c, no gene assigned.
- PAS_chr3_0388_folding → PAS_chr3_0388_misfolding in the cytoplasm. PAS_chr3_0388 Misfolding, no gene assigned.
- PAS_chr3_0388_misfolding → PAS_chr3_0388_subunit in the cytoplasm. PAS_chr3_0388 Misfolding, no gene assigned.
- 483 H2O + 483 ATP + PAS_chr3_0388_subunit → 483 H+ + 483 Phosphate + 7 L-Glutamine + 28 L-Glutamate + 483 ADP + 5 L-Methionine + 16 L-Serine + 27 L-Alanine + 20 L-Aspartate + 25 Glycine + 21 L-Asparagine + 18 L-Arginine + 3 L-Tryptophan + 11 L-Phenylalanine + 22 L-Lysine + 13 L-Tyrosine + 31 L-Threonine + 10 L-Cysteine + 28 L-Leucine + 11 L-Histidine + 31 L-Valine + 24 L-Proline + 22 L-Isoleucine in the cytoplasm. r_PAS_chr3_0388_subunit_degradation, no gene assigned.
- PAS_chr3_0399_peptide → PAS_chr3_0399_folding in the cytoplasm. PAS_chr3_0399 folding into c, no gene assigned.
- PAS_chr3_0399_folding → PAS_chr3_0399_misfolding in the cytoplasm. PAS_chr3_0399 Misfolding, no gene assigned.
- PAS_chr3_0399_misfolding → PAS_chr3_0399_subunit in the cytoplasm. PAS_chr3_0399 Misfolding, no gene assigned.
- 635 H2O + 635 ATP + PAS_chr3_0399_subunit → 635 H+ + 635 Phosphate + 22 L-Glutamine + 26 L-Glutamate + 635 ADP + 8 L-Methionine + 42 L-Serine + 27 L-Alanine + 39 L-Aspartate + 26 Glycine + 17 L-Asparagine + 19 L-Arginine + 3 L-Tryptophan + 19 L-Phenylalanine + 25 L-Lysine + 15 L-Tyrosine + 36 L-Threonine + 12 L-Cysteine + 51 L-Leucine + 15 L-Histidine + 26 L-Valine + 27 L-Proline + 35 L-Isoleucine in the cytoplasm. r_PAS_chr3_0399_subunit_degradation, no gene assigned.
- PAS_chr3_0403_peptide → PAS_chr3_0403_folding in the cytoplasm. PAS_chr3_0403 folding into c, no gene assigned.
- PAS_chr3_0403_folding → PAS_chr3_0403_misfolding in the cytoplasm. PAS_chr3_0403 Misfolding, no gene assigned.
- PAS_chr3_0403_misfolding → PAS_chr3_0403_subunit in the cytoplasm. PAS_chr3_0403 Misfolding, no gene assigned.
- 873 H2O + 873 ATP + PAS_chr3_0403_subunit → 873 H+ + 873 Phosphate + 14 L-Glutamine + 48 L-Glutamate + 873 ADP + 10 L-Methionine + 44 L-Serine + 58 L-Alanine + 43 L-Aspartate + 60 Glycine + 18 L-Asparagine + 35 L-Arginine + 13 L-Tryptophan + 25 L-Phenylalanine + 38 L-Lysine + 26 L-Tyrosine + 35 L-Threonine + 7 L-Cysteine + 49 L-Leucine + 17 L-Histidine + 59 L-Valine + 34 L-Proline + 40 L-Isoleucine in the cytoplasm. r_PAS_chr3_0403_subunit_degradation, no gene assigned.
- PAS_chr3_0406_peptide → PAS_chr3_0406_folding in the cytoplasm. PAS_chr3_0406 folding into c, no gene assigned.
- PAS_chr3_0406_folding → PAS_chr3_0406_misfolding in the cytoplasm. PAS_chr3_0406 Misfolding, no gene assigned.
- PAS_chr3_0406_misfolding → PAS_chr3_0406_subunit in the cytoplasm. PAS_chr3_0406 Misfolding, no gene assigned.
- 447 H2O + 447 ATP + PAS_chr3_0406_subunit → 447 H+ + 447 Phosphate + 9 L-Glutamine + 25 L-Glutamate + 447 ADP + 10 L-Methionine + 26 L-Serine + 19 L-Alanine + 19 L-Aspartate + 36 Glycine + 14 L-Asparagine + 18 L-Arginine + 5 L-Tryptophan + 19 L-Phenylalanine + 18 L-Lysine + 15 L-Tyrosine + 19 L-Threonine + 3 L-Cysteine + 24 L-Leucine + 7 L-Histidine + 22 L-Valine + 16 L-Proline + 21 L-Isoleucine in the cytoplasm. r_PAS_chr3_0406_subunit_degradation, no gene assigned.
- PAS_chr3_0409_peptide → PAS_chr3_0409_translocate_1 in the cytoplasm. PAS_chr3_0409_Post_translation_PSTA_sec_RAC_complex, no gene assigned.
- H2O + ATP + PAS_chr3_0409_translocate_1 → H+ + Phosphate + ADP + PAS_chr3_0409_translocate_2 in the cytoplasm. PAS_chr3_0409_Post_translation_PSTA_sec_Ssa1_Ydj1_Snl1_complex, no gene assigned.
- PAS_chr3_0409_translocate_2 → PAS_chr3_0409_translocate_3 in the cytoplasm. PAS_chr3_0409_Post_translation_PSTA_sec_SEC61SEC63C_complex, no gene assigned.
- 2 Dolichyl phosphate D-mannose + PAS_chr3_0409 → 2 Dolichyl phosphate + PAS_chr3_0409_OG_M1 in the endoplasmic reticulum. PAS_chr3_0409_OG_EROG_Pmt2p_Pmt5p_Pmt1p_Pmt6p_Pmt4p_complex ER O-glycosylation, no gene assigned.
- 22 ATP + 22 H2O + PAS_chr3_0409_OG_M1 → 22 ADP + 22 Phosphate + 22 H+ + PAS_chr3_0409_OG_M1_misf in the endoplasmic reticulum. PAS chr3 0409 OG M1 ERAD misfold sec Kar2p complex, no gene assigned.
- PAS_chr3_0409_OG_M1_misf → PAS_chr3_0409_OG_M1_misf_G1 in the endoplasmic reticulum. PAS chr3 0409 OG M1 ERAD2B, no gene assigned.
- PAS_chr3_0409_OG_M1_misf_G1 → PAS_chr3_0409_OG_M1_misf_G2 in the endoplasmic reticulum. PAS_chr3_0409_OG_M1_ER no real function3, no gene assigned.
- PAS_chr3_0409_OG_M1_misf_G2 → PAS_chr3_0409_OG_M1_misf_G3 in the endoplasmic reticulum. PAS_chr3_0409_OG_M1_ER no real function4, no gene assigned.
- PAS_chr3_0409_OG_M1_misf_G3 → PAS_chr3_0409_OG_M1_misf_G4 in the endoplasmic reticulum. PAS chr3 0409 OG M1 GPImisfoldII, no gene assigned.
- PAS_chr3_0409_OG_M1_misf_G4 → PAS_chr3_0409_OG_M1_misf_G5 in the endoplasmic reticulum. PAS_chr3_0409_OG_M1_Survaliancecplx formation of misfoled protein_Yos9p_Hrd3p_Hrd1p_Usa1p_Der1p, no gene assigned.
- PAS_chr3_0409_OG_M1_misf → PAS_chr3_0409_OG_M1_misf2 in the endoplasmic reticulum. PAS chr3 0409 OG M1 cycle accumulation, no gene assigned.
- 220 ATP + 220 H2O + PAS_chr3_0409_OG_M1_misf2 → 220 ADP + 220 Phosphate + 220 H+ + PAS_chr3_0409_OG_M1_misfolding_acc in the endoplasmic reticulum. PAS chr3 0409 OG M1 cycle accumulation sec acc kar2p complex, no gene assigned.
- H2O + GTP + PAS_chr3_0409_OG_M1 → Phosphate + H+ + GDP + PAS_chr3_0409_OG_M1_COP_coated in the endoplasmic reticulum. PAS_chr3_0409_OG_M1_COPII_TransM_ERGL1B_sec_Sec12p_Sar1p_Sec23p_Sec24p_Bet1p_Bos1p_complex Pre budding complex forming for soluble proteins, no gene assigned.
- H2O + GTP + PAS_chr3_0409_OG_M1 → Phosphate + H+ + GDP + PAS_chr3_0409_OG_M1_COP_coated in the endoplasmic reticulum. PAS_chr3_0409_OG_M1_COPII_TransM_ERGL1B_sec_Sec12p_Sar1p_Shl23p_Lst1p_Bet1p_Bos1p_complex Pre budding complex forming for soluble proteins, no gene assigned.
- PAS_chr3_0410_peptide → PAS_chr3_0410_folding in the cytoplasm. PAS_chr3_0410 folding into c, no gene assigned.
- PAS_chr3_0410_folding → PAS_chr3_0410_misfolding in the cytoplasm. PAS_chr3_0410 Misfolding, no gene assigned.
- PAS_chr3_0410_misfolding → PAS_chr3_0410_subunit in the cytoplasm. PAS_chr3_0410 Misfolding, no gene assigned.
- 564 H2O + 564 ATP + PAS_chr3_0410_subunit → 564 H+ + 564 Phosphate + 12 L-Glutamine + 29 L-Glutamate + 564 ADP + 7 L-Methionine + 29 L-Serine + 40 L-Alanine + 23 L-Aspartate + 36 Glycine + 16 L-Asparagine + 16 L-Arginine + 3 L-Tryptophan + 11 L-Phenylalanine + 26 L-Lysine + 15 L-Tyrosine + 16 L-Threonine + 7 L-Cysteine + 41 L-Leucine + 16 L-Histidine + 34 L-Valine + 25 L-Proline + 33 L-Isoleucine in the cytoplasm. r_PAS_chr3_0410_subunit_degradation, no gene assigned.
- PAS_chr3_0417_peptide → PAS_chr3_0417_folding in the cytoplasm. PAS_chr3_0417 folding into c, no gene assigned.
- PAS_chr3_0417_folding → PAS_chr3_0417_misfolding in the cytoplasm. PAS_chr3_0417 Misfolding, no gene assigned.
- PAS_chr3_0417_misfolding → PAS_chr3_0417_subunit in the cytoplasm. PAS_chr3_0417 Misfolding, no gene assigned.
- 605 H2O + 605 ATP + PAS_chr3_0417_subunit → 605 H+ + 605 Phosphate + 10 L-Glutamine + 28 L-Glutamate + 605 ADP + 9 L-Methionine + 42 L-Serine + 37 L-Alanine + 29 L-Aspartate + 25 Glycine + 27 L-Asparagine + 18 L-Arginine + 3 L-Tryptophan + 24 L-Phenylalanine + 27 L-Lysine + 18 L-Tyrosine + 32 L-Threonine + 14 L-Cysteine + 47 L-Leucine + 8 L-Histidine + 27 L-Valine + 17 L-Proline + 25 L-Isoleucine in the cytoplasm. r_PAS_chr3_0417_subunit_degradation, no gene assigned.
- PAS_chr3_0425_peptide → PAS_chr3_0425_translocate_1 in the cytoplasm. PAS_chr3_0425_Post_translation_PSTA_sec_RAC_complex, no gene assigned.
- H2O + ATP + PAS_chr3_0425_translocate_1 → H+ + Phosphate + ADP + PAS_chr3_0425_translocate_2 in the cytoplasm. PAS_chr3_0425_Post_translation_PSTA_sec_Ssa1_Ydj1_Snl1_complex, no gene assigned.
- PAS_chr3_0425_translocate_2 → PAS_chr3_0425_translocate_3 in the cytoplasm. PAS_chr3_0425_Post_translation_PSTA_sec_SEC61SEC63C_complex, no gene assigned.
- 3 (Glc)3(GlcNAc)2(Man)9(PP-Dol)1 + PAS_chr3_0425 → 3 Dolichyl phosphate + PAS_chr3_0425_G3M9 in the endoplasmic reticulum. PAS_chr3_0425_ERNG_NG_OSTC_complex ER N-glycosylation, no gene assigned.
- 3 H2O + PAS_chr3_0425_G3M9 → 3 D-Glucose + PAS_chr3_0425_G2M9 in the endoplasmic reticulum. PAS_chr3_0425_ERNG_FLI_NG_Cwh41p_complex ER Glycan trimming I, no gene assigned.
- 3 H2O + PAS_chr3_0425_G2M9 → 3 D-Glucose + PAS_chr3_0425_G1M9 in the endoplasmic reticulum. PAS_chr3_0425_ERNG_FLII_NG_Rot2p_complex ER Glycan trimming II, no gene assigned.
- 3 H2O + PAS_chr3_0425_G1M9 → 3 D-Glucose + PAS_chr3_0425_M9 in the endoplasmic reticulum. PAS_chr3_0425_ERNG_FLIII_NG_Rot2p_complex ER Glycan trimming III, no gene assigned.
- 3 H2O + PAS_chr3_0425_M9 → 3 D-Mannose + PAS_chr3_0425_M8 in the endoplasmic reticulum. PAS_chr3_0425_ERNG_FLIV_NG_Mns1p_complex ER demanosylation I, no gene assigned.
- H2O + GTP + PAS_chr3_0425_M8 → Phosphate + H+ + GDP + PAS_chr3_0425_M8_COP_coated in the endoplasmic reticulum. PAS_chr3_0425_M8_COPII_TransM_ERGL1B_sec_Sec12p_Sar1p_Sec23p_Sec24p_Bet1p_Bos1p_complex Pre budding complex forming for soluble proteins, no gene assigned.
- H2O + GTP + PAS_chr3_0425_M8 → Phosphate + H+ + GDP + PAS_chr3_0425_M8_COP_coated in the endoplasmic reticulum. PAS_chr3_0425_M8_COPII_TransM_ERGL1B_sec_Sec12p_Sar1p_Shl23p_Lst1p_Bet1p_Bos1p_complex Pre budding complex forming for soluble proteins, no gene assigned.
- 9 ATP + 9 H2O + PAS_chr3_0425_M9 → 9 ADP + 9 Phosphate + 9 H+ + PAS_chr3_0425_M9_misf in the endoplasmic reticulum. PAS chr3 0425 M9 ERAD misfold sec Kar2p complex, no gene assigned.
- PAS_chr3_0425_M9_misf → PAS_chr3_0425_M9_misf_G1 in the endoplasmic reticulum. PAS chr3 0425 M9 ERAD2B, no gene assigned.
- 3 H2O + PAS_chr3_0425_M9_misf_G1 → 3 D-Mannose + PAS_chr3_0425_M9_misf_G2 in the endoplasmic reticulum. PAS_chr3_0425_M9_ER demanosylation_s_ERAD3A_sec_Mns1p_complex, no gene assigned.
- 3 H2O + PAS_chr3_0425_M9_misf_G2 → 3 D-Mannose + PAS_chr3_0425_M9_misf_G3 in the endoplasmic reticulum. PAS_chr3_0425_M9_ERNG_FL_NG_Htm1p_Pdi1P complex ER demanosylation, no gene assigned.
- PAS_chr3_0425_M9_misf_G3 → PAS_chr3_0425_M9_misf_G4 in the endoplasmic reticulum. PAS chr3 0425 M9 GPImisfoldII, no gene assigned.
- PAS_chr3_0425_M9_misf_G4 → PAS_chr3_0425_M9_misf_G5 in the endoplasmic reticulum. PAS chr3 0425 M9 sec Ubc6p Ubc7p Hrd1p Hrd3p Der1p complex, no gene assigned.
- PAS_chr3_0425_M9_misf_G4 → PAS_chr3_0425_M9_misf_G5 in the endoplasmic reticulum. PAS chr3 0425 M9 ERADM2 sec Ubc6p Ubc7p Doa10p complex, no gene assigned.
- PAS_chr3_0425_M9_misf → PAS_chr3_0425_M9_misf2 in the endoplasmic reticulum. PAS chr3 0425 M9 cycle accumulation, no gene assigned.
- 90 ATP + 90 H2O + PAS_chr3_0425_M9_misf2 → 90 ADP + 90 Phosphate + 90 H+ + PAS_chr3_0425_M9_misfolding_acc in the endoplasmic reticulum. PAS chr3 0425 M9 cycle accumulation sec acc kar2p complex, no gene assigned.
- PAS_chr3_0428_peptide → PAS_chr3_0428_translocate_1 in the cytoplasm. PAS_chr3_0428_Post_translation_PSTA_sec_RAC_complex, no gene assigned.
- H2O + ATP + PAS_chr3_0428_translocate_1 → H+ + Phosphate + ADP + PAS_chr3_0428_translocate_2 in the cytoplasm. PAS_chr3_0428_Post_translation_PSTA_sec_Ssa1_Ydj1_Snl1_complex, no gene assigned.
- PAS_chr3_0428_translocate_2 → PAS_chr3_0428_translocate_3 in the cytoplasm. PAS_chr3_0428_Post_translation_PSTA_sec_SEC61SEC63C_complex, no gene assigned.
- PAS_chr3_0440_peptide → PAS_chr3_0440_translocate_1 in the cytoplasm. PAS_chr3_0440_Post_translation_PSTA_sec_RAC_complex, no gene assigned.
- H2O + ATP + PAS_chr3_0440_translocate_1 → H+ + Phosphate + ADP + PAS_chr3_0440_translocate_2 in the cytoplasm. PAS_chr3_0440_Post_translation_PSTA_sec_Ssa1_Ydj1_Snl1_complex, no gene assigned.
- PAS_chr3_0440_translocate_2 → PAS_chr3_0440_translocate_3 in the cytoplasm. PAS_chr3_0440_Post_translation_PSTA_sec_SEC61SEC63C_complex, no gene assigned.
- 2 (Glc)3(GlcNAc)2(Man)9(PP-Dol)1 + PAS_chr3_0440 → 2 Dolichyl phosphate + PAS_chr3_0440_G3M9 in the endoplasmic reticulum. PAS_chr3_0440_ERNG_NG_OSTC_complex ER N-glycosylation, no gene assigned.
- 2 H2O + PAS_chr3_0440_G3M9 → 2 D-Glucose + PAS_chr3_0440_G2M9 in the endoplasmic reticulum. PAS_chr3_0440_ERNG_FLI_NG_Cwh41p_complex ER Glycan trimming I, no gene assigned.
- 2 H2O + PAS_chr3_0440_G2M9 → 2 D-Glucose + PAS_chr3_0440_G1M9 in the endoplasmic reticulum. PAS_chr3_0440_ERNG_FLII_NG_Rot2p_complex ER Glycan trimming II, no gene assigned.
- 2 H2O + PAS_chr3_0440_G1M9 → 2 D-Glucose + PAS_chr3_0440_M9 in the endoplasmic reticulum. PAS_chr3_0440_ERNG_FLIII_NG_Rot2p_complex ER Glycan trimming III, no gene assigned.
- 2 H2O + PAS_chr3_0440_M9 → 2 D-Mannose + PAS_chr3_0440_M8 in the endoplasmic reticulum. PAS_chr3_0440_ERNG_FLIV_NG_Mns1p_complex ER demanosylation I, no gene assigned.
- H2O + GTP + PAS_chr3_0440_M8 → Phosphate + H+ + GDP + PAS_chr3_0440_M8_COP_coated in the endoplasmic reticulum. PAS_chr3_0440_M8_COPII_TransM_ERGL1B_sec_Sec12p_Sar1p_Sec23p_Sec24p_Bet1p_Bos1p_complex Pre budding complex forming for soluble proteins, no gene assigned.
- H2O + GTP + PAS_chr3_0440_M8 → Phosphate + H+ + GDP + PAS_chr3_0440_M8_COP_coated in the endoplasmic reticulum. PAS_chr3_0440_M8_COPII_TransM_ERGL1B_sec_Sec12p_Sar1p_Shl23p_Lst1p_Bet1p_Bos1p_complex Pre budding complex forming for soluble proteins, no gene assigned.
- 14 ATP + 14 H2O + PAS_chr3_0440_M9 → 14 ADP + 14 Phosphate + 14 H+ + PAS_chr3_0440_M9_misf in the endoplasmic reticulum. PAS chr3 0440 M9 ERAD misfold sec Kar2p complex, no gene assigned.
- PAS_chr3_0440_M9_misf → PAS_chr3_0440_M9_misf_G1 in the endoplasmic reticulum. PAS chr3 0440 M9 ERAD2B, no gene assigned.
- 2 H2O + PAS_chr3_0440_M9_misf_G1 → 2 D-Mannose + PAS_chr3_0440_M9_misf_G2 in the endoplasmic reticulum. PAS_chr3_0440_M9_ER demanosylation_s_ERAD3A_sec_Mns1p_complex, no gene assigned.
- 2 H2O + PAS_chr3_0440_M9_misf_G2 → 2 D-Mannose + PAS_chr3_0440_M9_misf_G3 in the endoplasmic reticulum. PAS_chr3_0440_M9_ERNG_FL_NG_Htm1p_Pdi1P complex ER demanosylation, no gene assigned.
- PAS_chr3_0440_M9_misf_G3 → PAS_chr3_0440_M9_misf_G4 in the endoplasmic reticulum. PAS chr3 0440 M9 GPImisfoldII, no gene assigned.
- PAS_chr3_0440_M9_misf_G4 → PAS_chr3_0440_M9_misf_G5 in the endoplasmic reticulum. PAS_chr3_0440_M9_Survaliancecplx formation of misfoled protein_Yos9p_Hrd3p_Hrd1p_Usa1p_Der1p, no gene assigned.
- PAS_chr3_0440_M9_misf → PAS_chr3_0440_M9_misf2 in the endoplasmic reticulum. PAS chr3 0440 M9 cycle accumulation, no gene assigned.
- 140 ATP + 140 H2O + PAS_chr3_0440_M9_misf2 → 140 ADP + 140 Phosphate + 140 H+ + PAS_chr3_0440_M9_misfolding_acc in the endoplasmic reticulum. PAS chr3 0440 M9 cycle accumulation sec acc kar2p complex, no gene assigned.
- PAS_chr3_0446_peptide → PAS_chr3_0446_folding in the cytoplasm. PAS_chr3_0446 folding into c, no gene assigned.
- PAS_chr3_0446_folding → PAS_chr3_0446_misfolding in the cytoplasm. PAS_chr3_0446 Misfolding, no gene assigned.
- PAS_chr3_0446_misfolding → PAS_chr3_0446_subunit in the cytoplasm. PAS_chr3_0446 Misfolding, no gene assigned.
- 460 H2O + 460 ATP + PAS_chr3_0446_subunit → 460 H+ + 460 Phosphate + 11 L-Glutamine + 21 L-Glutamate + 460 ADP + 3 L-Methionine + 24 L-Serine + 31 L-Alanine + 26 L-Aspartate + 14 Glycine + 19 L-Asparagine + 10 L-Arginine + 3 L-Tryptophan + 13 L-Phenylalanine + 33 L-Lysine + 9 L-Tyrosine + 21 L-Threonine + L-Cysteine + 35 L-Leucine + 7 L-Histidine + 36 L-Valine + 18 L-Proline + 20 L-Isoleucine in the cytoplasm. r_PAS_chr3_0446_subunit_degradation, no gene assigned.
- PAS_chr3_0447_peptide → PAS_chr3_0447_folding in the cytoplasm. PAS_chr3_0447 folding into c, no gene assigned.
- PAS_chr3_0447_folding → PAS_chr3_0447_misfolding in the cytoplasm. PAS_chr3_0447 Misfolding, no gene assigned.
- PAS_chr3_0447_misfolding → PAS_chr3_0447_subunit in the cytoplasm. PAS_chr3_0447 Misfolding, no gene assigned.
- 460 H2O + 460 ATP + PAS_chr3_0447_subunit → 460 H+ + 460 Phosphate + 10 L-Glutamine + 23 L-Glutamate + 460 ADP + 3 L-Methionine + 26 L-Serine + 29 L-Alanine + 26 L-Aspartate + 12 Glycine + 19 L-Asparagine + 13 L-Arginine + 3 L-Tryptophan + 17 L-Phenylalanine + 31 L-Lysine + 9 L-Tyrosine + 19 L-Threonine + 37 L-Leucine + 6 L-Histidine + 34 L-Valine + 19 L-Proline + 19 L-Isoleucine in the cytoplasm. r_PAS_chr3_0447_subunit_degradation, no gene assigned.
- PAS_chr3_0448_peptide → PAS_chr3_0448_folding in the cytoplasm. PAS_chr3_0448 folding into c, no gene assigned.
- PAS_chr3_0448_folding → PAS_chr3_0448_misfolding in the cytoplasm. PAS_chr3_0448 Misfolding, no gene assigned.
- PAS_chr3_0448_misfolding → PAS_chr3_0448_subunit in the cytoplasm. PAS_chr3_0448 Misfolding, no gene assigned.
- 460 H2O + 460 ATP + PAS_chr3_0448_subunit → 460 H+ + 460 Phosphate + 11 L-Glutamine + 20 L-Glutamate + 460 ADP + 4 L-Methionine + 22 L-Serine + 29 L-Alanine + 28 L-Aspartate + 15 Glycine + 19 L-Asparagine + 13 L-Arginine + 3 L-Tryptophan + 16 L-Phenylalanine + 30 L-Lysine + 8 L-Tyrosine + 22 L-Threonine + L-Cysteine + 37 L-Leucine + 6 L-Histidine + 37 L-Valine + 19 L-Proline + 15 L-Isoleucine in the cytoplasm. r_PAS_chr3_0448_subunit_degradation, no gene assigned.
- PAS_chr3_0449_peptide → PAS_chr3_0449_folding in the cytoplasm. PAS_chr3_0449 folding into c, no gene assigned.
- PAS_chr3_0449_folding → PAS_chr3_0449_misfolding in the cytoplasm. PAS_chr3_0449 Misfolding, no gene assigned.
- PAS_chr3_0449_misfolding → PAS_chr3_0449_subunit in the cytoplasm. PAS_chr3_0449 Misfolding, no gene assigned.